Cardiolipin Biosynthesis CL(15:0/22:0/i-24:0/25:0) (SMP0662801)

Organism: Rattus norvegicus
Category: Metabolite Pathway / Metabolic
Propagated by homology from SMP0222287

Summary:
Cardiolipin (CL) is an important component of the inner mitochondrial membrane where it constitutes about 20% of the total lipid composition. It is essential for the optimal function of numerous enzymes that are involved in mitochondrial energy metabolism (Wikipedia). Cardiolipin biosynthesis occurs mainly in the mitochondria, but there also exists an alternative synthesis route for CDP-diacylglycerol that takes place in the endoplasmic reticulum. This second route may supplement this pathway. All membrane-localized enzymes are coloured dark green in the image. First, dihydroxyacetone phosphate (or glycerone phosphate) from glycolysis is used by the cytosolic enzyme glycerol-3-phosphate dehydrogenase [NAD(+)] to synthesize sn-glycerol 3-phosphate. Second, the mitochondrial outer membrane enzyme glycerol-3-phosphate acyltransferase esterifies an acyl-group to the sn-1 position of sn-glycerol 3-phosphate to form 1-acyl-sn-glycerol 3-phosphate (lysophosphatidic acid or LPA). Third, the enzyme 1-acyl-sn-glycerol-3-phosphate acyltransferase converts LPA into phosphatidic acid (PA or 1,2-diacyl-sn-glycerol 3-phosphate) by esterifying an acyl-group to the sn-2 position of the glycerol backbone. PA is then transferred to the inner mitochondrial membrane to continue cardiolipin synthesis. Fourth, magnesium-dependent phosphatidate cytidylyltransferase catalyzes the conversion of PA into CDP-diacylglycerol. Fifth, CDP-diacylglycerol--glycerol-3-phosphate 3-phosphatidyltransferase synthesizes phosphatidylglycerophosphate (PGP). Sixth, phosphatidylglycerophosphatase and protein-tyrosine phosphatase dephosphorylates PGP to form phosphatidylglycerol (PG). Last, cardiolipin synthase catalyzes the synthesis of cardiolipin by transferring a phosphatidyl group from a second CDP-diacylglycerol to PG. It requires a divalent metal cation cofactor.

References:
PMID 15057822, PMID 22673903, PMID 15489334, PMID 15632090